Lactobacillus sakei strain RI-404 (Tjmoutinho/Lactobacillus): Cysteine and methionine metabolism
Organism: Latilactobacillus sakei
5 reactions and 6 genes.
The model file names no subsystems; reactions are grouped by the subsystem or pathway that their identifiers have in BiGG, VMH, KEGG or MetaCyc, so a group may be only a fragment of its pathway.

reaction | equation | compartment | EC | gene rule | PMID
Methylthioadenosine methylthioribohydrolase | H2O + 5-Methylthioadenosine ⇌ Adenine + 5-Methylthio-D-ribose | cytosol | 3.2.2.16, 3.2.2.9 | 1599__SBML_DOT(SBML_DOT__peg_._362 and 1599__SBML_DOT(SBML_DOT__peg_._362 | -
S-Adenosyl-L-homocysteine homocysteinylribohydrolase | H2O + S-Adenosyl-homocysteine ⇌ Adenine + S-Ribosylhomocysteine | cytosol | 3.2.2.9 | 1599__SBML_DOT(SBML_DOT__peg_._362 and 1599__SBML_DOT(SBML_DOT__peg_._362 | -
ATP:L-methionine S-adenosyltransferase | H2O + ATP + L-Methionine → Phosphate + PPi + S-Adenosyl-L-methionine + H+ | cytosol | 2.5.1.6 | 1599__SBML_DOT(SBML_DOT__peg_._1285 | -
3-Mercaptolactate:NAD+ oxidoreductase | NAD + 3-Mercaptolactate ⇌ NADH + H+ + Mercaptopyruvate | cytosol | 1.1.1.27 | 1599__SBML_DOT(SBML_DOT__peg_._1310 or 1599__SBML_DOT(SBML_DOT__peg_._428 | -
S-Adenosyl-L-homocysteine hydrolase | H2O + S-Adenosyl-homocysteine ⇌ Homocysteine + Adenosine | cytosol | 3.3.1.1 | 1599__SBML_DOT(SBML_DOT__peg_._1613 | -

Genes: 1599__SBML_DOT, SBML_DOT__peg_._362, SBML_DOT__peg_._1285, SBML_DOT__peg_._1310, SBML_DOT__peg_._428, SBML_DOT__peg_._1613